A KEGG organism pathway
Organism: Burkholderia cenocepacia DDS 22E-1 (Prokaryotes > Bacteria > Betaproteobacteria > Burkholderia)
Genes are placed on KEGG's reference pathway by orthology. The organism may not use every step.

## Reactions
(3S,6R)-6-Isopropenyl-3-methyl-2-oxo-oxepanone => (5R)-6-Hydroxy-5-isopropenyl-2-methylhexanoate. (3S,6R)-6-Isopropenyl-3-methyl-2-oxo-oxepanone + H2O <=> (5R)-6-Hydroxy-5-isopropenyl-2-methylhexanoate (R06391, EC 3.1.1.83). Catalysed by epsilon-lactone hydrolase: DM39_2836.
(4R,7R)-4-Isopropenyl-7-methyl-2-oxo-oxepanone => (3R)-6-Hydroxy-3-isopropenyl-heptanoate. (4R,7R)-4-Isopropenyl-7-methyl-2-oxo-oxepanone + H2O <=> (3R)-6-Hydroxy-3-isopropenyl-heptanoate (R06390, EC 3.1.1.83). Catalysed by epsilon-lactone hydrolase: DM39_2836.
Perillyl aldehyde => Perillic acid. Perillyl aldehyde + H2O + NAD+ <=> Perillic acid + NADH + H+ (R06366, EC 1.2.1.3). Catalysed by aldehyde dehydrogenase (NAD+): DM39_5227, DM39_2505, DM39_6537, DM39_6419, DM39_6446, DM39_1721, DM39_6779, DM39_6423.
(3S,6S)-6-Isopropenyl-3-methyl-2-oxo-oxepanone => (5S)-6-Hydroxy-5-isopropenyl-2-methylhexanoate. (3S,6S)-6-Isopropenyl-3-methyl-2-oxo-oxepanone + H2O <=> (5S)-6-Hydroxy-5-isopropenyl-2-methylhexanoate (R06393, EC 3.1.1.83). Catalysed by epsilon-lactone hydrolase: DM39_2836.
(4S,7R)-4-Isopropenyl-7-methyl-2-oxo-oxepanone => (3S)-6-Hydroxy-3-isopropenyl-heptanoate. (4S,7R)-4-Isopropenyl-7-methyl-2-oxo-oxepanone + H2O <=> (3S)-6-Hydroxy-3-isopropenyl-heptanoate (R06392, EC 3.1.1.83). Catalysed by epsilon-lactone hydrolase: DM39_2836.
Limonene-1,2-epoxide => Limonene-1,2-diol. Limonene-1,2-epoxide + H2O <=> Limonene-1,2-diol (R05784, EC 3.3.2.8). Catalysed by limonene-1,2-epoxide hydrolase: DM39_4070.
(4S)-Limonene-1,2-epoxide => (1R,2R,4S)-Limonene-1,2-diol. (4S)-Limonene-1,2-epoxide + H2O <=> (1R,2R,4S)-Limonene-1,2-diol (R09387, EC 3.3.2.8). Catalysed by limonene-1,2-epoxide hydrolase: DM39_4070.

This pathway is Limonene and pinene degradation - Burkholderia cenocepacia DDS 22E-1.
KEGG pathway bcen00903
Class: Metabolism > Metabolism of terpenoids and polyketides
